One subsystem of AGORA2 Escherichia coli DEC3E, a genome-scale metabolic model of Escherichia coli DEC3E, version 2.01: 16 reactions and 21 genes.

reaction | equation | compartment | EC | gene rule | PMID
5aizc decarboxylase | 5-amino-1-(5-phospho-D-ribosyl)imidazole-4-carboxylate + proton -> 5-amino-1-(5-phospho-D-ribosyl)imidazole + Carbon dioxide | cytosol | 4.1.1.21 | (BC54_RS21865 and BC54_RS21870) or BC54_RS21870 or BC54_RS21865 | -
5-Hydroxyisourate amidohydrolase | 5-Hydroxyisourate + Water <-> 5-Hydroxy-2-oxo-4-ureido-2,5-dihydro-1H-imidazole-5-carboxylate + proton | cytosol | - | BC54_RS18080 or WP_000126564.1 | -
Adenosine Deaminase | Adenosine + Water + proton -> Inosine + Ammonium | cytosol | 3.5.4.4 | WP_000567512.1 or BC54_RS14740 | -
Purine-Nucleoside Phosphorylase (Inosine) | Inosine + hydrogenphosphate <-> Hypoxanthine + alpha-D-Ribose 1-phosphate | cytosol | 2.4.2.1, 2.4.2.15 | BC54_RS24655 or WP_000224877.1 | -
Purine-Nucleoside Phosphorylase (Deoxyinosine) | Deoxyinosine + hydrogenphosphate <-> 2-Deoxy-D-ribose 1-phosphate + Hypoxanthine | cytosol | 2.4.2.1, 2.4.2.4 | BC54_RS24655 or WP_000224877.1 | -
Purine-Nucleoside Phosphorylase (Deoxyadenosine) | 2-deoxyadenosine + hydrogenphosphate <-> 2-Deoxy-D-ribose 1-phosphate + Adenine | cytosol | 2.4.2.1 | BC54_RS24655 or WP_000224877.1 | -
Purine-Nucleoside Phosphorylase (Deoxyguanosine) | Deoxyguanosine + hydrogenphosphate <-> 2-Deoxy-D-ribose 1-phosphate + Guanine | cytosol | 2.4.2.1, 2.4.2.4 | BC54_RS24655 or WP_000224877.1 | -
Guanine Deaminase | Guanine + Water + proton -> Ammonium + Xanthine | cytosol | 3.5.4.3 | (BC54_RS07540 or WP_000012247.1) or (BC54_RS14740 or WP_000567512.1) | -
Xanthine phosphoribosyltransferase, reversible | Diphosphate + Xanthosine 5-phosphate <-> 5-Phospho-alpha-D-ribose 1-diphosphate + Xanthine | cytosol | 2.4.2.22, 2.4.2.8 | BC54_RS23980 or BC54_RS23290 or WP_001291990.1 | -
Xanthine:NAD+ Oxidoreductase | Water + Nicotinamide adenine dinucleotide + Xanthine -> proton + Nicotinamide adenine dinucleotide - reduced + Urate | cytosol | 1.17.1.4 | BC54_RS23085 or (BC54_RS07625 and BC54_RS07620 and BC54_RS07615) | -
Purine-Nucleoside Phosphorylase (Guanosine) | Guanosine + hydrogenphosphate <-> Guanine + alpha-D-Ribose 1-phosphate | cytosol | 2.4.2.1, 2.4.2.15 | BC54_RS24655 or WP_000224877.1 | -
Purine nucleoside:orthophosphate ribosyltransferase | Nebularine + hydrogenphosphate <-> Purine + alpha-D-Ribose 1-phosphate | cytosol | - | WP_000224877.1 | -
adenosine hydrolase | Adenosine + Water -> Adenine + D-ribose | cytosol | 3.2.2.8 | BC54_RS24430 or BC54_RS11065 | -
5-Nucleotidase (IMP) | Water + IMP -> Inosine + hydrogenphosphate | cytosol | 3.1.3.5, 3.1.3.99 | BC54_RS22095 | -
ureidoglycolate dehydrogenase | Nicotinamide adenine dinucleotide + (-)-Ureidoglycolate -> proton + Nicotinamide adenine dinucleotide - reduced + Oxalureate | cytosol | 1.1.1.154 | BC54_RS21895 or BC54_RS21895 | -
(S)-urdglyc[c]:nad[c]P+ oxidoreductase | Nicotinamide adenine dinucleotide phosphate + (-)-Ureidoglycolate <-> proton + Nicotinamide adenine dinucleotide phosphate - reduced + Oxalureate | cytosol | 1.1.1.154 | BC54_RS21895 or BC54_RS21895 | -

Genes: BC54_RS21865, BC54_RS21870, BC54_RS18080, WP_000126564.1, WP_000567512.1, BC54_RS14740, BC54_RS24430, BC54_RS11065, BC54_RS07540, WP_000012247.1, BC54_RS22095, WP_000224877.1, BC54_RS24655, BC54_RS21895, BC54_RS23980, BC54_RS23290, WP_001291990.1, BC54_RS23085, BC54_RS07625, BC54_RS07620, BC54_RS07615

Subsystem: Purine catabolism